# Ribosome - Yersinia hibernica LC20
KEGG pathway yel03010
Organism: Yersinia hibernica LC20 (Prokaryotes > Bacteria > Enterobacteria > Yersinia)
Genes are placed on KEGG's reference pathway by orthology. The organism may not use every step.
Only part of this genome's gene assignments is listed here.
Class: Genetic Information Processing > Translation

[Genes]
* rplK (LC20_04947): large subunit ribosomal protein L11 [K02867]
* LC20_00355: 50S ribosomal protein L15 [K02876]
* rplQ (LC20_00361): large subunit ribosomal protein L17 [K02879]
* rplS (LC20_04267): large subunit ribosomal protein L19 [K02884]
* rplU (LC20_04756): large subunit ribosomal protein L21 [K02888]
* rplV (LC20_00341): large subunit ribosomal protein L22 [K02890]
* LC20_00336: 50S ribosomal protein L3 [K02906]
* LC20_01432: type B 50S ribosomal protein L31 [K02909]
* LC20_03350: 50S ribosomal protein L32 [K02911]
* rpmG (LC20_09095): large subunit ribosomal protein L33 [K02913]
* rpmH (LC20_05322): large subunit ribosomal protein L34 [K02914]
* LC20_06400: 50S ribosomal protein L36 [K02919]
* LC20_04943: 50S ribosomal protein L7/L12 [K02935]
* rpsR (LC20_04784): small subunit ribosomal protein S18 [K02963]
* rpsB (LC20_01194): small subunit ribosomal protein S2 [K02967]
* rpsE (LC20_00353): small subunit ribosomal protein S5 [K02988]
